Lysine degradation - Lysobacter sp. FW306-1B-D06B
KEGG pathway lyf00310
Organism: Lysobacter sp. FW306-1B-D06B (Prokaryotes > Bacteria > other Gammaproteobacteria > Lysobacter)
Genes are placed on KEGG's reference pathway by orthology. The organism may not use every step.
Only part of this genome's gene assignments is listed here.
Class: Metabolism > Amino acid metabolism

Reactions
Enzyme N6-(dihydrolipoyl)lysine => Enzyme N6-(lipoyl)lysine. Enzyme N6-(dihydrolipoyl)lysine + NAD+ <=> Enzyme N6-(lipoyl)lysine + NADH + H+ (R07618, EC 1.8.1.4). Catalysed by dihydrolipoyl dehydrogenase: lpdA (AAFF32_00935), lpdA (AAFF32_11960).
